AGORA2 Staphylococcus aureus M0404: Drug metabolism
Organism: Staphylococcus aureus M0404
4 reactions and 3 genes.

- 5-Aminosalicylic Acid (Mesalamine) [extracellular space] + Acetyl-CoA [cytosol] → N-Acetyl-5-Aminosalicylic Acid [extracellular space] + Coenzyme A [cytosol]. 5-aminosalicylic acid acetylation, encoded by 1224929.3.2408_49.peg.
- O2 [extracellular space] + R788 (Fostamatinib) [extracellular space] → Carbon dioxide [extracellular space] + proton [cytosol] + hydrogenphosphate [cytosol] + R406 [extracellular space]. Glycerone Phosphate Phosphohydrolase (Fostamatinib), encoded by 1224929.3.2337.peg.
- Gemcitabine + Water + proton → 2,2-Difluorodeoxyuridine + Ammonium in the cytosol. Cytidine Deaminase (Gemcitabine), encoded by 1224929.3.1307.peg.
- Acetyl-CoA [cytosol] + Isoniazid [extracellular space] ⇌ N-Acetylisoniazid [extracellular space] + Coenzyme A [cytosol]. 5-aminosalicylic acid acetylation, encoded by 1224929.3.2408_49.peg.